SRR9275132.asm1 (Gibbons-Lab/2021_microbiome_course_data): Pentose phosphate pathway
Organism: an organism or community that the file does not name
15 reactions and 25 genes.
The model file names no subsystems; reactions are grouped by the subsystem or pathway that their identifiers have in BiGG, VMH, KEGG or MetaCyc, so a group may be only a fragment of its pathway.

1. Glucose 6-phosphate dehydrogenase, EC 1.1.1.363, 1.1.1.49
   D-Glucose 6-phosphate + NADP+ <-> 6-phospho-D-glucono-1,5-lactone + H+ + NADPH  (cytosol)
   Genes: k141_680_174

2. 6-phosphogluconolactonase, EC 3.1.1.31
   6-phospho-D-glucono-1,5-lactone + H2O -> 6-Phospho-D-gluconate + H+  (cytosol)
   Genes: k141_47_2 or k141_680_174 or k141_680_175 or k141_847_20

3. 6-phosphogluconate dehydratase, EC 4.2.1.12
   6-Phospho-D-gluconate -> 2-Dehydro-3-deoxy-D-gluconate 6-phosphate + H2O  (cytosol)
   Genes: k141_173_7 or k141_879_94

4. 2-dehydro-3-deoxy-phosphogluconate aldolase, EC 4.1.2.14, 4.1.2.55
   2-Dehydro-3-deoxy-D-gluconate 6-phosphate -> Glyceraldehyde 3-phosphate + Pyruvate  (cytosol)

5. Transaldolase, EC 2.2.1.2
   Glyceraldehyde 3-phosphate + Sedoheptulose 7-phosphate <-> D-Erythrose 4-phosphate + D-Fructose 6-phosphate  (cytosol)
   Genes: k141_127_104 or k141_449_1

6. Sedoheptulose 1,7-bisphosphate D-glyceraldehyde-3-phosphate-lyase, EC 4.1.2.13
   Sedoheptulose 1,7-bisphosphate <-> Dihydroxyacetone phosphate + D-Erythrose 4-phosphate  (cytosol)
   Genes: k141_543_56 or k141_643_1

7. Transketolase, EC 2.2.1.1
   D-Erythrose 4-phosphate + D-Xylulose 5-phosphate <-> D-Fructose 6-phosphate + Glyceraldehyde 3-phosphate  (cytosol)
   Genes: k141_135_73 or k141_135_74 or k141_440_9 or k141_6_121 or (k141_135_73 and k141_135_74)

8. Transketolase, EC 2.2.1.1
   Alpha-D-Ribose 5-phosphate + D-Xylulose 5-phosphate <-> Glyceraldehyde 3-phosphate + Sedoheptulose 7-phosphate  (cytosol)
   Genes: k141_135_73 or k141_135_74 or k141_440_9 or k141_6_121 or (k141_135_73 and k141_135_74)

9. Phosphofructokinase (s7p), EC 2.7.1.11
   ATP + Sedoheptulose 7-phosphate -> ADP + H+ + Sedoheptulose 1,7-bisphosphate  (cytosol)
   Genes: k141_386_160 or k141_847_260

10. Sedoheptulose-bisphosphatase, EC 3.1.3.11, 3.1.3.37
   H2O + Sedoheptulose 1,7-bisphosphate -> Phosphate + Sedoheptulose 7-phosphate  (cytosol)
   Genes: k141_464_56

11. Phosphogluconate dehydrogenase, EC 1.1.1.351, 1.1.1.44
   6-Phospho-D-gluconate + NADP+ -> CO2 + NADPH + D-Ribulose 5-phosphate  (cytosol)
   Genes: k141_680_173

12. Ribulose 5-phosphate 3-epimerase, EC 5.1.3.1
   D-Ribulose 5-phosphate <-> D-Xylulose 5-phosphate  (cytosol)
   Genes: k141_345_1 or k141_473_3 or k141_89_82

13. Ribose-5-phosphate isomerase, EC 5.3.1.6
   Alpha-D-Ribose 5-phosphate <-> D-Ribulose 5-phosphate  (cytosol)
   Genes: k141_116_1 or k141_6_120

14. Glucose 6 phosphate isomerase, EC 5.1.3.15, 5.3.1.9
   D-Glucose 6-phosphate <-> Beta D glucose 6 phosphate  (cytosol)
   Genes: k141_190_2 or k141_47_13

15. Beta-D-Glucose-6-phosphate NADP+ 1-oxoreductase, EC 1.1.1.363, 1.1.1.49
   Beta D glucose 6 phosphate + NADP+ -> 6-phospho-D-glucono-1,5-lactone + H+ + NADPH  (cytosol)
   Genes: k141_680_174